One subsystem of AGORA2 Escherichia coli KTE203, a genome-scale metabolic model of Escherichia coli KTE203, version 2.01: 1161 reactions (part 1 of 6).

- 1,5-Diaminopentane [extracellular space] <-> 1,5-Diaminopentane [periplasm]. 1,5-Diaminopentane diffusion extracellular to periplasm, no gene assigned.
- 1,5-Diaminopentane [cytosol] + H+ [periplasm] + L-lysine [periplasm] <-> 1,5-Diaminopentane [periplasm] + H+ [cytosol] + L-lysine [cytosol]. Lysine/Cadaverine antiporter, periplasmatic, no gene assigned.
- H+ [periplasm] + L-lysine [periplasm] <-> H+ [cytosol] + L-lysine [cytosol]. L-lysine reversible transport via proton symport, periplasmatic, no gene assigned.
- H+ [periplasm] + L-lysine [cytosol] -> H+ [cytosol] + L-lysine [periplasm]. L-lysine transport out via proton antiport (cytoplasm to extracellular), periplasmatic, no gene assigned.
- L-lysine [extracellular space] <-> L-lysine [periplasm]. L-lysine diffusion extracellular to periplasm, no gene assigned.
- 1,5-Diaminopentane [cytosol] -> 1,5-Diaminopentane [periplasm]. 1,5-Diaminopentane (cadaverine) export, periplasmatic, no gene assigned.
- 1-hydroxy S-ibuprofen-glucuronide [extracellular space] <-> 1-hydroxy S-ibuprofen-glucuronide [periplasm]. 1-hydroxy S-ibuprofen-glucuronide diffusion extracellular to periplasm, no gene assigned.
- 1-hydroxy S-ibuprofen-glucuronide [periplasm] + H+ [periplasm] -> 1-hydroxy S-ibuprofen-glucuronide [cytosol] + H+ [cytosol]. Glucuronate transport in via proton symport (in),1-hydroxy S-ibuprofen-glucuronide, periplasmatic, no gene assigned.
- 1-hydroxy S-ibuprofen [cytosol] -> 1-hydroxy S-ibuprofen [periplasm]. beta-glucuronidase reaction product export,1-hydroxy S-ibuprofen, periplasmatic, no gene assigned.
- 1-hydroxy S-ibuprofen [extracellular space] <-> 1-hydroxy S-ibuprofen [periplasm]. 1-hydroxy S-ibuprofen diffusion extracellular to periplasm, no gene assigned.
- 1-OH-midazolam-glucuronide [extracellular space] <-> 1-OH-midazolam-glucuronide [periplasm]. 1-OH-midazolam-glucuronide diffusion extracellular to periplasm, no gene assigned.
- 1-OH-midazolam-glucuronide [periplasm] + H+ [periplasm] -> 1-OH-midazolam-glucuronide [cytosol] + H+ [cytosol]. Glucuronate transport in via proton symport 1-OH-midazolam-glucuronide, periplasmatic, no gene assigned.
- 1-OH-midazolam [cytosol] -> 1-OH-midazolam [periplasm]. beta-glucuronidase reaction product export 1-OH-midazolam, periplasmatic, no gene assigned.
- 1-OH-midazolam [extracellular space] <-> 1-OH-midazolam [periplasm]. 1-OH-midazolam diffusion extracellular to periplasm, no gene assigned.
- 2-Dehydro-3-deoxy-D-gluconate [extracellular space] <-> 2-Dehydro-3-deoxy-D-gluconate [periplasm]. 2-Dehydro-3-deoxy-D-gluconate diffusion extracellular to periplasm, no gene assigned.
- 2-Dehydro-3-deoxy-D-gluconate [periplasm] + H+ [periplasm] <-> 2-Dehydro-3-deoxy-D-gluconate [cytosol] + H+ [cytosol]. 2-dehydro-3-deoxy-D-gluconate transport via proton symport, reversible, periplasmatic, no gene assigned.
- 2-Demethylmenaquinone 8 [extracellular space] <-> 2-Demethylmenaquinone 8 [periplasm]. 2-Demethylmenaquinone 8 diffusion extracellular to periplasm, no gene assigned.
- 2-Demethylmenaquinone 8 [periplasm] + ATP [cytosol] + H2O [cytosol] -> 2-Demethylmenaquinone 8 [cytosol] + ADP [cytosol] + H+ [cytosol] + phosphate [cytosol]. 2-Demethylmenaquinone 8 uptake via ABC transporter, periplasmatic, no gene assigned.
- 2-hydroxy-atorvastatin-acyl-glucuronide [extracellular space] <-> 2-hydroxy-atorvastatin-acyl-glucuronide [periplasm]. 2-hydroxy-atorvastatin-acyl-glucuronide diffusion extracellular to periplasm, no gene assigned.
- 2-hydroxy-atorvastatin-acyl-glucuronide [periplasm] + H+ [periplasm] -> 2-hydroxy-atorvastatin-acyl-glucuronide [cytosol] + H+ [cytosol]. Glucuronate transport in via proton symport 2-hydroxy-atorvastatin-acyl-glucuronide, periplasmatic, no gene assigned.
- 2-hydroxy-atorvastatin-acid / ortho-hydroxy-atorvastatin acid [cytosol] -> 2-hydroxy-atorvastatin-acid / ortho-hydroxy-atorvastatin acid [periplasm]. beta-glucuronidase reaction product export 2-hydroxy-atorvastatin-acid / ortho-hydroxy-atorvastatin acid, periplasmatic, no gene assigned.
- 2-hydroxy-atorvastatin-acid / ortho-hydroxy-atorvastatin acid [extracellular space] <-> 2-hydroxy-atorvastatin-acid / ortho-hydroxy-atorvastatin acid [periplasm]. 2-hydroxy-atorvastatin-acid / ortho-hydroxy-atorvastatin acid diffusion extracellular to periplasm, no gene assigned.
- 2-hydroxy-atorvastatin-lactone-glucuronide [extracellular space] <-> 2-hydroxy-atorvastatin-lactone-glucuronide [periplasm]. 2-hydroxy-atorvastatin-lactone-glucuronide diffusion extracellular to periplasm, no gene assigned.
- 2-hydroxy-atorvastatin-lactone-glucuronide [periplasm] + H+ [periplasm] -> 2-hydroxy-atorvastatin-lactone-glucuronide [cytosol] + H+ [cytosol]. Glucuronate transport in via proton symport 2-hydroxy-atorvastatin-lactone-glucuronide, periplasmatic, no gene assigned.
- 2-hydroxy-atorvastatin-lactone / ortho-hydroxy-atorvastatin lactone [cytosol] -> 2-hydroxy-atorvastatin-lactone / ortho-hydroxy-atorvastatin lactone [periplasm]. beta-glucuronidase reaction product export 2-hydroxy-atorvastatin-lactone / ortho-hydroxy-atorvastatin lactone, periplasmatic, no gene assigned.
- 2-hydroxy-atorvastatin-lactone / ortho-hydroxy-atorvastatin lactone [extracellular space] <-> 2-hydroxy-atorvastatin-lactone / ortho-hydroxy-atorvastatin lactone [periplasm]. 2-hydroxy-atorvastatin-lactone / ortho-hydroxy-atorvastatin lactone diffusion extracellular to periplasm, no gene assigned.
- 2-hydroxy S-ibuprofen-glucuronide [extracellular space] <-> 2-hydroxy S-ibuprofen-glucuronide [periplasm]. 2-hydroxy S-ibuprofen-glucuronide diffusion extracellular to periplasm, no gene assigned.
- 2-hydroxy S-ibuprofen-glucuronide [periplasm] + H+ [periplasm] -> 2-hydroxy S-ibuprofen-glucuronide [cytosol] + H+ [cytosol]. Glucuronate transport in via proton symport (in),2-hydroxy S-ibuprofen-glucuronide, periplasmatic, no gene assigned.
- 2-hydroxy-S-ibuprofen [cytosol] -> 2-hydroxy-S-ibuprofen [periplasm]. beta-glucuronidase reaction product export,2-hydroxy-S-ibuprofen, periplasmatic, no gene assigned.
- 2-hydroxy-S-ibuprofen [extracellular space] <-> 2-hydroxy-S-ibuprofen [periplasm]. 2-hydroxy-S-ibuprofen diffusion extracellular to periplasm, no gene assigned.
- 2-Hydroxyphenylacetate [extracellular space] <-> 2-Hydroxyphenylacetate [periplasm]. 2-Hydroxyphenylacetate diffusion extracellular to periplasm, no gene assigned.
- 2-Hydroxyphenylacetate [periplasm] + H+ [periplasm] <-> 2-Hydroxyphenylacetate [cytosol] + H+ [cytosol]. 2-Hydroxyphenylacetate transport in via proton symport reversible, periplasmatic, no gene assigned.
- 2-Oxobutanoate [extracellular space] <-> 2-Oxobutanoate [periplasm]. 2-Oxobutanoate diffusion extracellular to periplasm, no gene assigned.
- 2-Oxobutanoate [periplasm] + H+ [periplasm] <-> 2-Oxobutanoate [cytosol] + H+ [cytosol]. 2-Oxobutanoate transport via proton symport, reversible, periplasmatic, no gene assigned.
- 2-Hydroxy Carbamazepine Glucuronide [extracellular space] <-> 2-Hydroxy Carbamazepine Glucuronide [periplasm]. 2-Hydroxy Carbamazepine Glucuronide diffusion extracellular to periplasm, no gene assigned.
- 2-Hydroxy Carbamazepine Glucuronide [periplasm] + H+ [periplasm] -> 2-Hydroxy Carbamazepine Glucuronide [cytosol] + H+ [cytosol]. Glucuronate transport in via proton symport 2-Hydroxy Carbamazepine Glucuronide, periplasmatic, no gene assigned.
- 2-Hydroxycarbamazepine [cytosol] -> 2-Hydroxycarbamazepine [periplasm]. beta-glucuronidase reaction product export 2-Hydroxycarbamazepine, periplasmatic, no gene assigned.
- 2-Hydroxycarbamazepine [extracellular space] <-> 2-Hydroxycarbamazepine [periplasm]. 2-Hydroxycarbamazepine diffusion extracellular to periplasm, no gene assigned.
- 2-Hydroxymetronidazole Glucuronide [extracellular space] <-> 2-Hydroxymetronidazole Glucuronide [periplasm]. 2-Hydroxymetronidazole Glucuronide diffusion extracellular to periplasm, no gene assigned.
- 2-Hydroxymetronidazole Glucuronide [periplasm] + H+ [periplasm] -> 2-Hydroxymetronidazole Glucuronide [cytosol] + H+ [cytosol]. Glucuronate transport in via proton symport 2-Hydroxymetronidazole Glucuronide, periplasmatic, no gene assigned.
- 2-Hydroxymetronidazole [cytosol] -> 2-Hydroxymetronidazole [periplasm]. beta-glucuronidase reaction product export 2-Hydroxymetronidazole, periplasmatic, no gene assigned.
- 2-Hydroxymetronidazole [extracellular space] <-> 2-Hydroxymetronidazole [periplasm]. 2-Hydroxymetronidazole diffusion extracellular to periplasm, no gene assigned.
- (3,4-dihydroxyphenyl)acetate [extracellular space] <-> (3,4-dihydroxyphenyl)acetate [periplasm]. (3,4-dihydroxyphenyl)acetate diffusion extracellular to periplasm, no gene assigned.
- (3,4-dihydroxyphenyl)acetate [periplasm] + H+ [periplasm] <-> (3,4-dihydroxyphenyl)acetate [cytosol] + H+ [cytosol]. (3,4-dihydroxyphenyl)acetate transport in via proton symport reversible, periplasmatic, no gene assigned.
- L-dopa [extracellular space] <-> L-dopa [periplasm]. L-dopa diffusion extracellular to periplasm, no gene assigned.
- L-dopa [periplasm] + Dopamine [cytosol] <-> L-dopa [cytosol] + Dopamine [periplasm]. L-Dopa/Dopamine antiport, periplasmatic, no gene assigned.
- Dopamine [extracellular space] <-> Dopamine [periplasm]. Dopamine diffusion extracellular to periplasm, no gene assigned.
- 3-hydroxy S-ibuprofen-glucuronide [extracellular space] <-> 3-hydroxy S-ibuprofen-glucuronide [periplasm]. 3-hydroxy S-ibuprofen-glucuronide diffusion extracellular to periplasm, no gene assigned.
- 3-hydroxy S-ibuprofen-glucuronide [periplasm] + H+ [periplasm] -> 3-hydroxy S-ibuprofen-glucuronide [cytosol] + H+ [cytosol]. Glucuronate transport in via proton symport (in),3-hydroxy S-ibuprofen-glucuronide, periplasmatic, no gene assigned.
- 3-hydroxy S-ibuprofen [cytosol] -> 3-hydroxy S-ibuprofen [periplasm]. beta-glucuronidase reaction product export,3-hydroxy S-ibuprofen, periplasmatic, no gene assigned.
- 3-hydroxy S-ibuprofen [extracellular space] <-> 3-hydroxy S-ibuprofen [periplasm]. 3-hydroxy S-ibuprofen diffusion extracellular to periplasm, no gene assigned.
- 3-Hydroxyphenylacetate [extracellular space] <-> 3-Hydroxyphenylacetate [periplasm]. 3-Hydroxyphenylacetate diffusion extracellular to periplasm, no gene assigned.
- 3-Hydroxyphenylacetate [periplasm] + H+ [periplasm] <-> 3-Hydroxyphenylacetate [cytosol] + H+ [cytosol]. 3-Hydroxyphenylacetate transport in via proton symport reversible, periplasmatic, no gene assigned.
- 3-methoxy-acetaminophen [cytosol] -> 3-methoxy-acetaminophen [periplasm]. beta-glucuronidase reaction product export 3-methoxy-acetaminophen, periplasmatic, no gene assigned.
- 3-methoxy-acetaminophen [extracellular space] <-> 3-methoxy-acetaminophen [periplasm]. 3-methoxy-acetaminophen diffusion extracellular to periplasm, no gene assigned.
- 3-Hydroxy Carbamazepine Glucuronide [extracellular space] <-> 3-Hydroxy Carbamazepine Glucuronide [periplasm]. 3-Hydroxy Carbamazepine Glucuronide diffusion extracellular to periplasm, no gene assigned.
- 3-Hydroxy Carbamazepine Glucuronide [periplasm] + H+ [periplasm] -> 3-Hydroxy Carbamazepine Glucuronide [cytosol] + H+ [cytosol]. Glucuronate transport in via proton symport 3-Hydroxy Carbamazepine Glucuronide, periplasmatic, no gene assigned.
- 3-Hydroxycarbamazepine [cytosol] -> 3-Hydroxycarbamazepine [periplasm]. beta-glucuronidase reaction product export 3-Hydroxycarbamazepine, periplasmatic, no gene assigned.
- 3-Hydroxycarbamazepine [extracellular space] <-> 3-Hydroxycarbamazepine [periplasm]. 3-Hydroxycarbamazepine diffusion extracellular to periplasm, no gene assigned.
- 3-Hydroxydesloratadine Glucuronide [extracellular space] <-> 3-Hydroxydesloratadine Glucuronide [periplasm]. 3-Hydroxydesloratadine Glucuronide diffusion extracellular to periplasm, no gene assigned.
- 3-Hydroxydesloratadine Glucuronide [periplasm] + H+ [periplasm] -> 3-Hydroxydesloratadine Glucuronide [cytosol] + H+ [cytosol]. Glucuronate transport in via proton symport 3-Hydroxydesloratadine Glucuronide, periplasmatic, no gene assigned.
- 3-Hydroxydesloratadine [cytosol] -> 3-Hydroxydesloratadine [periplasm]. beta-glucuronidase reaction product export 3-Hydroxydesloratadine, periplasmatic, no gene assigned.
- 3-Hydroxydesloratadine [extracellular space] <-> 3-Hydroxydesloratadine [periplasm]. 3-Hydroxydesloratadine diffusion extracellular to periplasm, no gene assigned.
- 3-Hydroxy N-Desethylamiodarone Glucuronide (3-Hydroxy_MDEA_Glc) (M15) [extracellular space] <-> 3-Hydroxy N-Desethylamiodarone Glucuronide (3-Hydroxy_MDEA_Glc) (M15) [periplasm]. 3-Hydroxy N-Desethylamiodarone Glucuronide (3-Hydroxy_MDEA_Glc) (M15) diffusion extracellular to periplasm, no gene assigned.
- 3-Hydroxy N-Desethylamiodarone Glucuronide (3-Hydroxy_MDEA_Glc) (M15) [periplasm] + H+ [periplasm] -> 3-Hydroxy N-Desethylamiodarone Glucuronide (3-Hydroxy_MDEA_Glc) (M15) [cytosol] + H+ [cytosol]. Glucuronate transport in via proton symport 3-Hydroxy N-Desethylamiodarone Glucuronide (3-Hydroxy_MDEA_Glc) (M15), periplasmatic, no gene assigned.
- 3-Hydroxy N-Desethylamiodarone (3-Hydroxy_MDEA) (M8) [cytosol] -> 3-Hydroxy N-Desethylamiodarone (3-Hydroxy_MDEA) (M8) [periplasm]. beta-glucuronidase reaction product export 3-Hydroxy N-Desethylamiodarone (3-Hydroxy_MDEA) (M8), periplasmatic, no gene assigned.
- 3-Hydroxy N-Desethylamiodarone (3-Hydroxy_MDEA) (M8) [extracellular space] <-> 3-Hydroxy N-Desethylamiodarone (3-Hydroxy_MDEA) (M8) [periplasm]. 3-Hydroxy N-Desethylamiodarone (3-Hydroxy_MDEA) (M8) diffusion extracellular to periplasm, no gene assigned.
- 3-Hydroxymorphinan O-Glucuronide [extracellular space] <-> 3-Hydroxymorphinan O-Glucuronide [periplasm]. 3-Hydroxymorphinan O-Glucuronide diffusion extracellular to periplasm, no gene assigned.
- 3-Hydroxymorphinan O-Glucuronide [periplasm] + H+ [periplasm] -> 3-Hydroxymorphinan O-Glucuronide [cytosol] + H+ [cytosol]. Glucuronate transport in via proton symport 3-Hydroxymorphinan O-Glucuronide, periplasmatic, no gene assigned.
- 3-Hydroxymorphinan [cytosol] -> 3-Hydroxymorphinan [periplasm]. beta-glucuronidase reaction product export 3-Hydroxymorphinan, periplasmatic, no gene assigned.
- 3-Hydroxymorphinan [extracellular space] <-> 3-Hydroxymorphinan [periplasm]. 3-Hydroxymorphinan diffusion extracellular to periplasm, no gene assigned.
- 4-Aminobutanoate [extracellular space] <-> 4-Aminobutanoate [periplasm]. 4-Aminobutanoate diffusion extracellular to periplasm, no gene assigned.
- 4-Aminobutanoate [periplasm] + H+ [periplasm] -> 4-Aminobutanoate [cytosol] + H+ [cytosol]. 4-aminobutyrate reversible transport in via proton symport, irreversible, periplasmatic, no gene assigned.
- 4-Aminobutanoate [cytosol] + L-glutamate [periplasm] <-> 4-Aminobutanoate [periplasm] + L-glutamate [cytosol]. 4-aminobutyrate/glutamate antiport, periplasmatic, no gene assigned.
- 4-Aminobenzoate [extracellular space] <-> 4-Aminobenzoate [periplasm]. 4-Aminobenzoate diffusion extracellular to periplasm, no gene assigned.
- 4-Aminobenzoate [periplasm] + H+ [periplasm] -> 4-Aminobenzoate [cytosol] + H+ [cytosol]. 4-aminobenzoic acid transport via proton symport, periplasmatic, no gene assigned.
- 4-Dehydroxytempol 1-O-Glucuronide [extracellular space] <-> 4-Dehydroxytempol 1-O-Glucuronide [periplasm]. 4-Dehydroxytempol 1-O-Glucuronide diffusion extracellular to periplasm, no gene assigned.
- 4-Dehydroxytempol 1-O-Glucuronide [periplasm] + H+ [periplasm] -> 4-Dehydroxytempol 1-O-Glucuronide [cytosol] + H+ [cytosol]. Glucuronate transport in via proton symport 4-Dehydroxytempol 1-O-Glucuronide, periplasmatic, no gene assigned.
- 4-Dehydroxytempol [cytosol] -> 4-Dehydroxytempol [periplasm]. beta-glucuronidase reaction product export 4-Dehydroxytempol, periplasmatic, no gene assigned.
- 4-Dehydroxytempol [extracellular space] <-> 4-Dehydroxytempol [periplasm]. 4-Dehydroxytempol diffusion extracellular to periplasm, no gene assigned.
- 4-OH-midazolam-glucuronide [extracellular space] <-> 4-OH-midazolam-glucuronide [periplasm]. 4-OH-midazolam-glucuronide diffusion extracellular to periplasm, no gene assigned.
- 4-OH-midazolam-glucuronide [periplasm] + H+ [periplasm] -> 4-OH-midazolam-glucuronide [cytosol] + H+ [cytosol]. Glucuronate transport in via proton symport 4-OH-midazolam-glucuronide, periplasmatic, no gene assigned.
- (4-hydroxyphenyl)acetaldehyde [extracellular space] <-> (4-hydroxyphenyl)acetaldehyde [periplasm]. (4-hydroxyphenyl)acetaldehyde diffusion extracellular to periplasm, no gene assigned.
- (4-hydroxyphenyl)acetaldehyde [periplasm] + H+ [periplasm] <-> (4-hydroxyphenyl)acetaldehyde [cytosol] + H+ [cytosol]. (4-hydroxyphenyl)acetaldehyde transport in via proton symport reversible, periplasmatic, no gene assigned.
- 4-OH-midazolam [cytosol] -> 4-OH-midazolam [periplasm]. beta-glucuronidase reaction product export 4-OH-midazolam, periplasmatic, no gene assigned.
- 4-OH-midazolam [extracellular space] <-> 4-OH-midazolam [periplasm]. 4-OH-midazolam diffusion extracellular to periplasm, no gene assigned.
- 4-Hydroxydiclofenac Glucuronide [extracellular space] <-> 4-Hydroxydiclofenac Glucuronide [periplasm]. 4-Hydroxydiclofenac Glucuronide diffusion extracellular to periplasm, no gene assigned.
- 4-Hydroxydiclofenac Glucuronide [periplasm] + H+ [periplasm] -> 4-Hydroxydiclofenac Glucuronide [cytosol] + H+ [cytosol]. Glucuronate transport in via proton symport 4-Hydroxydiclofenac Glucuronide, periplasmatic, no gene assigned.
- 4-Hydroxydiclofenac [cytosol] -> 4-Hydroxydiclofenac [periplasm]. beta-glucuronidase reaction product export 4-Hydroxydiclofenac, periplasmatic, no gene assigned.
- 4-Hydroxydiclofenac [extracellular space] <-> 4-Hydroxydiclofenac [periplasm]. 4-Hydroxydiclofenac diffusion extracellular to periplasm, no gene assigned.
- 4-Hydroxybenzyl Ketoprofen Glucuronide [extracellular space] <-> 4-Hydroxybenzyl Ketoprofen Glucuronide [periplasm]. 4-Hydroxybenzyl Ketoprofen Glucuronide diffusion extracellular to periplasm, no gene assigned.
- 4-Hydroxybenzyl Ketoprofen Glucuronide [periplasm] + H+ [periplasm] -> 4-Hydroxybenzyl Ketoprofen Glucuronide [cytosol] + H+ [cytosol]. Glucuronate transport in via proton symport 4-Hydroxybenzyl Ketoprofen Glucuronide, periplasmatic, no gene assigned.
- 4-Hydroxybenzyl Ketoprofen [cytosol] -> 4-Hydroxybenzyl Ketoprofen [periplasm]. beta-glucuronidase reaction product export 4-Hydroxybenzyl Ketoprofen, periplasmatic, no gene assigned.
- 4-Hydroxybenzyl Ketoprofen [extracellular space] <-> 4-Hydroxybenzyl Ketoprofen [periplasm]. 4-Hydroxybenzyl Ketoprofen diffusion extracellular to periplasm, no gene assigned.
- 4-Hydroxy Levamisole Glucuronide [extracellular space] <-> 4-Hydroxy Levamisole Glucuronide [periplasm]. 4-Hydroxy Levamisole Glucuronide diffusion extracellular to periplasm, no gene assigned.
- 4-Hydroxy Levamisole Glucuronide [periplasm] + H+ [periplasm] -> 4-Hydroxy Levamisole Glucuronide [cytosol] + H+ [cytosol]. Glucuronate transport in via proton symport 4-Hydroxy Levamisole Glucuronide, periplasmatic, no gene assigned.
- 4-Hydroxy Levamisole (M1) [cytosol] -> 4-Hydroxy Levamisole (M1) [periplasm]. beta-glucuronidase reaction product export 4-Hydroxy Levamisole (M1), periplasmatic, no gene assigned.
- 4-Hydroxy Levamisole (M1) [extracellular space] <-> 4-Hydroxy Levamisole (M1) [periplasm]. 4-Hydroxy Levamisole (M1) diffusion extracellular to periplasm, no gene assigned.
- 4-Hydroxymethamphetamine Glucuronide [extracellular space] <-> 4-Hydroxymethamphetamine Glucuronide [periplasm]. 4-Hydroxymethamphetamine Glucuronide diffusion extracellular to periplasm, no gene assigned.
- 4-Hydroxymethamphetamine Glucuronide [periplasm] + H+ [periplasm] -> 4-Hydroxymethamphetamine Glucuronide [cytosol] + H+ [cytosol]. Glucuronate transport in via proton symport 4-Hydroxymethamphetamine Glucuronide, periplasmatic, no gene assigned.
- 4-Hydroxymethamphetamine [cytosol] -> 4-Hydroxymethamphetamine [periplasm]. beta-glucuronidase reaction product export 4-Hydroxymethamphetamine, periplasmatic, no gene assigned.
- 4-Hydroxymethamphetamine [extracellular space] <-> 4-Hydroxymethamphetamine [periplasm]. 4-Hydroxymethamphetamine diffusion extracellular to periplasm, no gene assigned.
- 4-Hydroxypropranolol Glucuronide [extracellular space] <-> 4-Hydroxypropranolol Glucuronide [periplasm]. 4-Hydroxypropranolol Glucuronide diffusion extracellular to periplasm, no gene assigned.
- 4-Hydroxypropranolol Glucuronide [periplasm] + H+ [periplasm] -> 4-Hydroxypropranolol Glucuronide [cytosol] + H+ [cytosol]. Glucuronate transport in via proton symport 4-Hydroxypropranolol Glucuronide, periplasmatic, no gene assigned.
- 4-Hydroxypropanolol [cytosol] -> 4-Hydroxypropanolol [periplasm]. beta-glucuronidase reaction product export 4-Hydroxypropanolol, periplasmatic, no gene assigned.
- 4-Hydroxypropanolol [extracellular space] <-> 4-Hydroxypropanolol [periplasm]. 4-Hydroxypropanolol diffusion extracellular to periplasm, no gene assigned.
- 4-Hydroxy Triazolam Glucuronide [extracellular space] <-> 4-Hydroxy Triazolam Glucuronide [periplasm]. 4-Hydroxy Triazolam Glucuronide diffusion extracellular to periplasm, no gene assigned.
- 4-Hydroxy Triazolam Glucuronide [periplasm] + H+ [periplasm] -> 4-Hydroxy Triazolam Glucuronide [cytosol] + H+ [cytosol]. Glucuronate transport in via proton symport 4-Hydroxy Triazolam Glucuronide, periplasmatic, no gene assigned.
- 4-Hydroxytriazolam [cytosol] -> 4-Hydroxytriazolam [periplasm]. beta-glucuronidase reaction product export 4-Hydroxytriazolam, periplasmatic, no gene assigned.
- 4-Hydroxytriazolam [extracellular space] <-> 4-Hydroxytriazolam [periplasm]. 4-Hydroxytriazolam diffusion extracellular to periplasm, no gene assigned.
- 4-Hydroxyvoriconazole Glucuronide [extracellular space] <-> 4-Hydroxyvoriconazole Glucuronide [periplasm]. 4-Hydroxyvoriconazole Glucuronide diffusion extracellular to periplasm, no gene assigned.
- 4-Hydroxyvoriconazole Glucuronide [periplasm] + H+ [periplasm] -> 4-Hydroxyvoriconazole Glucuronide [cytosol] + H+ [cytosol]. Glucuronate transport in via proton symport 4-Hydroxyvoriconazole Glucuronide, periplasmatic, no gene assigned.
- 4-Hydroxyvoriconazole [cytosol] -> 4-Hydroxyvoriconazole [periplasm]. beta-glucuronidase reaction product export 4-Hydroxyvoriconazole, periplasmatic, no gene assigned.
- 4-Hydroxyvoriconazole [extracellular space] <-> 4-Hydroxyvoriconazole [periplasm]. 4-Hydroxyvoriconazole diffusion extracellular to periplasm, no gene assigned.
- 5-Aminosalicylic Acid (Mesalamine) [extracellular space] <-> 5-Aminosalicylic Acid (Mesalamine) [periplasm]. 5-aminosalicylic acid (Mesalamine) diffusion extracellular to periplasm, no gene assigned.
- 5-Aminosalicylic Acid (Mesalamine) [periplasm] <-> 5-Aminosalicylic Acid (Mesalamine) [cytosol]. 5-aminosalicylic acid permease, periplasmatic, no gene assigned.
- 5-Fluorouracil [extracellular space] <-> 5-Fluorouracil [periplasm]. 5-Fluorouracil diffusion extracellular to periplasm, no gene assigned.
- 5-Fluorouracil [periplasm] <-> 5-Fluorouracil [cytosol]. 5-Fluorouracil transport via Faciliated Diffusion, periplasmatic, no gene assigned.
- 5-Methyltetrahydrofolate [extracellular space] <-> 5-Methyltetrahydrofolate [periplasm]. 5-Methyltetrahydrofolate diffusion extracellular to periplasm, no gene assigned.
- 5-hydroxy-fluvastatin-glucuronide [extracellular space] <-> 5-hydroxy-fluvastatin-glucuronide [periplasm]. 5-hydroxy-fluvastatin-glucuronide diffusion extracellular to periplasm, no gene assigned.
- 5-hydroxy-fluvastatin-glucuronide [periplasm] + H+ [periplasm] -> 5-hydroxy-fluvastatin-glucuronide [cytosol] + H+ [cytosol]. Glucuronate transport in via proton symport 5-hydroxy-fluvastatin-glucuronide, periplasmatic, no gene assigned.
- 5-hydroxy-fluvastatin [cytosol] -> 5-hydroxy-fluvastatin [periplasm]. beta-glucuronidase reaction product export 5-hydroxy-fluvastatin, periplasmatic, no gene assigned.
- 5-hydroxy-fluvastatin [extracellular space] <-> 5-hydroxy-fluvastatin [periplasm]. 5-hydroxy-fluvastatin diffusion extracellular to periplasm, no gene assigned.
- 5-Hydroxy-Sulfapyridine-O-Glucuronide [extracellular space] <-> 5-Hydroxy-Sulfapyridine-O-Glucuronide [periplasm]. 5-Hydroxy-Sulfapyridine-O-Glucuronide diffusion extracellular to periplasm, no gene assigned.
- 5-Hydroxy-Sulfapyridine-O-Glucuronide [periplasm] + H+ [periplasm] -> 5-Hydroxy-Sulfapyridine-O-Glucuronide [cytosol] + H+ [cytosol]. Glucuronate transport in via proton symport 5-Hydroxy-Sulfapyridine-O-Glucuronide, periplasmatic, no gene assigned.
- 5-Hydroxy-Sulfapyridine [cytosol] -> 5-Hydroxy-Sulfapyridine [periplasm]. beta-glucuronidase reaction product export 5-Hydroxy-Sulfapyridine, periplasmatic, no gene assigned.
- 5-Hydroxy-Sulfapyridine [extracellular space] <-> 5-Hydroxy-Sulfapyridine [periplasm]. 5-Hydroxy-Sulfapyridine diffusion extracellular to periplasm, no gene assigned.
- 6-beta-OH-gliclazide-glucuronide [extracellular space] <-> 6-beta-OH-gliclazide-glucuronide [periplasm]. 6-beta-OH-gliclazide-glucuronide diffusion extracellular to periplasm, no gene assigned.
- 6-beta-OH-gliclazide-glucuronide [periplasm] + H+ [periplasm] -> 6-beta-OH-gliclazide-glucuronide [cytosol] + H+ [cytosol]. Glucuronate transport in via proton symport 6-beta-OH-gliclazide-glucuronide, periplasmatic, no gene assigned.
- 6-beta-OH-gliclazide [cytosol] -> 6-beta-OH-gliclazide [periplasm]. beta-glucuronidase reaction product export 6-beta-OH-gliclazide, periplasmatic, no gene assigned.
- 6-beta-OH-gliclazide [extracellular space] <-> 6-beta-OH-gliclazide [periplasm]. 6-beta-OH-gliclazide diffusion extracellular to periplasm, no gene assigned.
- 6-hydroxy-fluvastatin-glucuronide [extracellular space] <-> 6-hydroxy-fluvastatin-glucuronide [periplasm]. 6-hydroxy-fluvastatin-glucuronide diffusion extracellular to periplasm, no gene assigned.
- 6-hydroxy-fluvastatin-glucuronide [periplasm] + H+ [periplasm] -> 6-hydroxy-fluvastatin-glucuronide [cytosol] + H+ [cytosol]. Glucuronate transport in via proton symport 6-hydroxy-fluvastatin-glucuronide, periplasmatic, no gene assigned.
- 6-hydroxy-fluvastatin [cytosol] -> 6-hydroxy-fluvastatin [periplasm]. beta-glucuronidase reaction product export 6-hydroxy-fluvastatin, periplasmatic, no gene assigned.
- 6-hydroxy-fluvastatin [extracellular space] <-> 6-hydroxy-fluvastatin [periplasm]. 6-hydroxy-fluvastatin diffusion extracellular to periplasm, no gene assigned.
- 7-Aminoclonazepam [extracellular space] <-> 7-Aminoclonazepam [periplasm]. 7-Aminoclonazepam diffusion extracellular to periplasm, no gene assigned.
- 7-beta-OH-gliclazide-glucuronide [extracellular space] <-> 7-beta-OH-gliclazide-glucuronide [periplasm]. 7-beta-OH-gliclazide-glucuronide diffusion extracellular to periplasm, no gene assigned.
- 7-beta-OH-gliclazide-glucuronide [periplasm] + H+ [periplasm] -> 7-beta-OH-gliclazide-glucuronide [cytosol] + H+ [cytosol]. Glucuronate transport in via proton symport (in),7-beta-OH-gliclazide-glucuronide, periplasmatic, no gene assigned.
- 7-beta-OH-gliclazide [cytosol] -> 7-beta-OH-gliclazide [periplasm]. beta-glucuronidase reaction product export,7-beta-OH-gliclazide, periplasmatic, no gene assigned.
- 7-beta-OH-gliclazide [extracellular space] <-> 7-beta-OH-gliclazide [periplasm]. 7-beta-OH-gliclazide diffusion extracellular to periplasm, no gene assigned.
- 7-Dehydrochenodeoxycholate [extracellular space] <-> 7-Dehydrochenodeoxycholate [periplasm]. 7-Dehydrochenodeoxycholate diffusion extracellular to periplasm, no gene assigned.
- 3alpha,12alpha-Dihydroxy-7-oxo-5beta-cholanate [extracellular space] <-> 3alpha,12alpha-Dihydroxy-7-oxo-5beta-cholanate [periplasm]. 3alpha,12alpha-Dihydroxy-7-oxo-5beta-cholanate diffusion extracellular to periplasm, no gene assigned.
- 3alpha,12alpha-Dihydroxy-7-oxo-5beta-cholanate [periplasm] + H+ [periplasm] <-> 3alpha,12alpha-Dihydroxy-7-oxo-5beta-cholanate [cytosol] + H+ [cytosol]. Bile acid transport, 7-Dehydrocholate, periplasmatic, no gene assigned.
- 7-hydroxy-Efavirenz Glucuronide [extracellular space] <-> 7-hydroxy-Efavirenz Glucuronide [periplasm]. 7-hydroxy-Efavirenz Glucuronide diffusion extracellular to periplasm, no gene assigned.
- 7-hydroxy-Efavirenz Glucuronide [periplasm] + H+ [periplasm] -> 7-hydroxy-Efavirenz Glucuronide [cytosol] + H+ [cytosol]. Glucuronate transport in via proton symport 7-hydroxy-Efavirenz Glucuronide, periplasmatic, no gene assigned.
- 7-hydroxy-Efavirenz [cytosol] -> 7-hydroxy-Efavirenz [periplasm]. beta-glucuronidase reaction product export 7-hydroxy-Efavirenz, periplasmatic, no gene assigned.
- 7-hydroxy-Efavirenz [extracellular space] <-> 7-hydroxy-Efavirenz [periplasm]. 7-hydroxy-Efavirenz diffusion extracellular to periplasm, no gene assigned.
- 8,14-Dihydroxyefavirenz Glucuronide [extracellular space] <-> 8,14-Dihydroxyefavirenz Glucuronide [periplasm]. 8,14-Dihydroxyefavirenz Glucuronide diffusion extracellular to periplasm, no gene assigned.
- 8,14-Dihydroxyefavirenz Glucuronide [periplasm] + H+ [periplasm] -> 8,14-Dihydroxyefavirenz Glucuronide [cytosol] + H+ [cytosol]. Glucuronate transport in via proton symport 8 14-Dihydroxyefavirenz Glucuronide, periplasmatic, no gene assigned.
- 8,14-Dihydroxyefavirenz [cytosol] -> 8,14-Dihydroxyefavirenz [periplasm]. beta-glucuronidase reaction product export 8 14-Dihydroxyefavirenz, periplasmatic, no gene assigned.
- 8,14-Dihydroxyefavirenz [extracellular space] <-> 8,14-Dihydroxyefavirenz [periplasm]. 8,14-Dihydroxyefavirenz diffusion extracellular to periplasm, no gene assigned.
- 8-hydroxy-Efavirenz Glucuronide [extracellular space] <-> 8-hydroxy-Efavirenz Glucuronide [periplasm]. 8-hydroxy-Efavirenz Glucuronide diffusion extracellular to periplasm, no gene assigned.
- 8-hydroxy-Efavirenz Glucuronide [periplasm] + H+ [periplasm] -> 8-hydroxy-Efavirenz Glucuronide [cytosol] + H+ [cytosol]. Glucuronate transport in via proton symport 8-hydroxy-Efavirenz Glucuronide, periplasmatic, no gene assigned.
- 8-hydroxy-Efavirenz [cytosol] -> 8-hydroxy-Efavirenz [periplasm]. beta-glucuronidase reaction product export 8-hydroxy-Efavirenz, periplasmatic, no gene assigned.
- 8-hydroxy-Efavirenz [extracellular space] <-> 8-hydroxy-Efavirenz [periplasm]. 8-hydroxy-Efavirenz diffusion extracellular to periplasm, no gene assigned.
- N-Acetyl-5-Aminosalicylic Acid [cytosol] <-> N-Acetyl-5-Aminosalicylic Acid [periplasm]. N-Acetyl-5-Aminosalicylic Acid permease, periplasmatic, no gene assigned.
- N-Acetyl-5-Aminosalicylic Acid [extracellular space] <-> N-Acetyl-5-Aminosalicylic Acid [periplasm]. N-Acetyl-5-Aminosalicylic Acid diffusion extracellular to periplasm, no gene assigned.
- Acetaldehyde [extracellular space] <-> Acetaldehyde [periplasm]. acetaldehyde diffusion extracellular to periplasm, no gene assigned.
- Acetaldehyde [periplasm] <-> Acetaldehyde [cytosol]. Acetaldehyde Reversible Transport, periplasmatic, no gene assigned.
- N-acetyl-D-glucosamine [extracellular space] <-> N-acetyl-D-glucosamine [periplasm]. N-acetyl-D-glucosamine diffusion extracellular to periplasm, no gene assigned.
- N-acetyl-D-glucosamine [periplasm] + Phosphoenolpyruvate [cytosol] -> N-acetyl-D-glucosamine 6-phosphate(2-) [cytosol] + Pyruvate [cytosol]. N-Acetyl-D-glucosamine transport via PEP:Pyr PTS, periplasmatic, no gene assigned.
- N-Acetylisoniazid [cytosol] <-> N-Acetylisoniazid [periplasm]. N-Acetylisoniazid permease, periplasmatic, no gene assigned.
- N-Acetylisoniazid [extracellular space] <-> N-Acetylisoniazid [periplasm]. N-Acetylisoniazid diffusion extracellular to periplasm, no gene assigned.
- Acetaminophen glucuronide [extracellular space] <-> Acetaminophen glucuronide [periplasm]. Acetaminophen glucuronide diffusion extracellular to periplasm, no gene assigned.
- Acetaminophen glucuronide [periplasm] + H+ [periplasm] -> Acetaminophen glucuronide [cytosol] + H+ [cytosol]. Glucuronate transport in via proton symport Acetaminophen glucuronide, periplasmatic, no gene assigned.
- Acetaminophen Glucuronide [extracellular space] <-> Acetaminophen Glucuronide [periplasm]. Acetaminophen Glucuronide diffusion extracellular to periplasm, no gene assigned.
- Acetaminophen Glucuronide [periplasm] + H+ [periplasm] -> Acetaminophen Glucuronide [cytosol] + H+ [cytosol]. Glucuronate transport in via proton symport Acetaminophen Glucuronide, periplasmatic, no gene assigned.
- acetaminophen/ paracetamol [cytosol] -> acetaminophen/ paracetamol [periplasm]. beta-glucuronidase reaction product export Acetaminophen, periplasmatic, no gene assigned.
- acetaminophen/ paracetamol [extracellular space] <-> acetaminophen/ paracetamol [periplasm]. acetaminophen/ paracetamol diffusion extracellular to periplasm, no gene assigned.
- Acetyl 4-Aminobenzoylglycine Glucuronide [extracellular space] <-> Acetyl 4-Aminobenzoylglycine Glucuronide [periplasm]. Acetyl 4-Aminobenzoylglycine Glucuronide diffusion extracellular to periplasm, no gene assigned.
- Acetyl 4-Aminobenzoylglycine Glucuronide [periplasm] + H+ [periplasm] -> Acetyl 4-Aminobenzoylglycine Glucuronide [cytosol] + H+ [cytosol]. Glucuronate transport in via proton symport Acetyl 4-Aminobenzoylglycine Glucuronide, periplasmatic, no gene assigned.
- Acetyl 4-Aminobenzoylglycine [cytosol] -> Acetyl 4-Aminobenzoylglycine [periplasm]. beta-glucuronidase reaction product export Acetyl 4-Aminobenzoylglycine, periplasmatic, no gene assigned.
- Acetyl 4-Aminobenzoylglycine [extracellular space] <-> Acetyl 4-Aminobenzoylglycine [periplasm]. Acetyl 4-Aminobenzoylglycine diffusion extracellular to periplasm, no gene assigned.
- Acetate [extracellular space] <-> Acetate [periplasm]. acetate diffusion extracellular to periplasm, no gene assigned.
- Acetate [periplasm] <-> Acetate [cytosol]. acetate transporter, periplasmatic, no gene assigned.
- Adenosine [extracellular space] <-> Adenosine [periplasm]. Adenosine diffusion extracellular to periplasm, no gene assigned.
- Adenosine [periplasm] + H+ [periplasm] <-> Adenosine [cytosol] + H+ [cytosol]. Adenosine Transport Cnt3, periplasmatic, no gene assigned.
- Adenosylcobalamin [extracellular space] <-> Adenosylcobalamin [periplasm]. Adenosylcobalamin diffusion extracellular to periplasm, no gene assigned.
- Adenosylcobalamin [periplasm] + ATP [cytosol] + H2O [cytosol] -> Adenosylcobalamin [cytosol] + ADP [cytosol] + H+ [cytosol] + phosphate [cytosol]. Adenosylcobalamin transport via ABC system, periplasmatic, no gene assigned.

Subsystem: Transport, periplasmatic